Generic genome-scale metabolic model of Homo sapiens (WalhoutLab/eFPA): Butanoate metabolism
Organism: Homo sapiens
9 reactions and 20 genes.

1. HMR_0718, EC 1.1.99.2
   AKG + FADH2 -> 2-hydroxyglutarate + FAD  (cytosol)
   Genes: L2HGDH

2. HMR_0719, EC 1.1.1.95
   AKG + H+ + NADH -> 2-hydroxyglutarate + NAD+  (cytosol)
   Genes: PHGDH

3. HMR_1436, EC 6.2.1.16
   acetoacetate + ATP + CoA -> acetoacetyl-CoA + AMP + PPi  (cytosol)
   Genes: AACS
   Evidence: PMID 4073493

4. HMR_1434, EC 2.3.1.9
   acetoacetyl-CoA + CoA <-> 2 acetyl-CoA  (cytosol)
   Genes: ACAT2
   Evidence: PMID 10064897, 10806397, 1121274, 11330060, 15733928, 1679347, 16927236, 17236799, 1735445, 1979337, 3194209, 6131897, 6378901, 7911016, 8241273

5. HMR_3163, EC 1.3.99.3
   butyryl-CoA + FAD -> crotonyl-CoA + FADH2  (mitochondria)
   Genes: ACAD10 or ACADM or ACADS or ACAD8 or ACAD9 or ACADSB or ACAD11
   Evidence: PMID 13295225, 3597357

6. HMR_7709, EC 4.2.1.55
   (R)-3-hydroxybutanoyl-CoA <-> crotonyl-CoA + H2O  (mitochondria)
   Genes: ECHDC2

7. HMR_4461, EC 1.1.1.30
   (R)-3-hydroxybutanoate + NAD+ <-> acetoacetate + H+ + NADH  (mitochondria)
   Genes: BDH1 or BDH2
   Evidence: PMID 1639787, 3355176, 3705199, 475768, 719045, 7686368, 8608144, 8679568

8. HMR_4604, EC 2.3.3.10
   acetoacetyl-CoA + acetyl-CoA + H2O -> CoA + H+ + HMG-CoA  (peroxisome)
   Genes: HMGCS1
   Evidence: PMID 11087424, 11108725, 1358203, 7893153

9. HMR_5351, EC 1.1.1.27
   2-hydroxybutyrate + NAD+ <-> 2-oxobutyrate + H+ + NADH  (cytosol)
   Genes: LDHB or UEVLD or LDHC or LDHAL6A or LDHAL6B

Genes: L2HGDH, PHGDH, ACAT2, AACS, ACAD10, ACADM, ACADS, ACAD8, ACAD9, ACADSB, ACAD11, BDH1, BDH2, HMGCS1, LDHB, UEVLD, LDHC, LDHAL6A, LDHAL6B, ECHDC2